Pathway: Biosynthesis of secondary metabolites - Streptococcus thermophilus S9 (part 1 of 2)
KEGG pathway sths01110
Organism: Streptococcus thermophilus S9 (Prokaryotes > Bacteria > Bacilli > Streptococcus)
Genes are placed on KEGG's reference pathway by orthology. The organism may not use every step.
Class: Pathway map

Valine/isoleucine biosynthesis, pyruvate => valine / 2-oxobutanoate => isoleucine (module M00019, complete in this genome)
1) Pyruvate <=> (S)-2-Acetolactate. (S)-2-Acetolactate + CO2 <=> 2 Pyruvate (R00226, EC 2.2.1.6). Catalysed by acetolactate synthase I/II/III large subunit: AVT04_00495, AVT04_05715; acetolactate synthase I/III small subunit: AVT04_05720.
2) (S)-2-Acetolactate <=> 3-Hydroxy-3-methyl-2-oxobutanoic acid (R05071, EC 1.1.1.86). Catalysed by ketol-acid reductoisomerase: AVT04_05725.
3) 3-Hydroxy-3-methyl-2-oxobutanoic acid <=> (R)-2,3-Dihydroxy-3-methylbutanoate. (R)-2,3-Dihydroxy-3-methylbutanoate + NADP+ <=> 3-Hydroxy-3-methyl-2-oxobutanoic acid + NADPH + H+ (R04440, EC 1.1.1.86). Catalysed by ketol-acid reductoisomerase: AVT04_05725.
- Alternative to steps 2-3: (S)-2-Acetolactate => (R)-2,3-Dihydroxy-3-methylbutanoate. (R)-2,3-Dihydroxy-3-methylbutanoate + NADP+ <=> (S)-2-Acetolactate + NADPH + H+ (R04439, EC 1.1.1.86). Catalysed by ketol-acid reductoisomerase: AVT04_05725.
4) (R)-2,3-Dihydroxy-3-methylbutanoate <=> 3-Methyl-2-oxobutanoic acid. (R)-2,3-Dihydroxy-3-methylbutanoate <=> 3-Methyl-2-oxobutanoic acid + H2O (R04441, EC 4.2.1.9). Catalysed by dihydroxy-acid dehydratase: AVT04_05710, AVT04_06995.
5) 3-Methyl-2-oxobutanoic acid <=> L-Valine. L-Valine + 2-Oxoglutarate <=> 3-Methyl-2-oxobutanoic acid + L-Glutamate (R01214, EC 2.6.1.42). Catalysed by branched-chain amino acid aminotransferase: AVT04_01980.
6) New starting compound: 2-Oxobutanoate <=> (S)-2-Aceto-2-hydroxybutanoate. Pyruvate + 2-Oxobutanoate <=> (S)-2-Aceto-2-hydroxybutanoate + CO2 (R08648, EC 2.2.1.6). Catalysed by acetolactate synthase I/II/III large subunit: AVT04_00495, AVT04_05715; acetolactate synthase I/III small subunit: AVT04_05720.
7) (S)-2-Aceto-2-hydroxybutanoate <=> (R)-3-Hydroxy-3-methyl-2-oxopentanoate (R05069, EC 1.1.1.86). Catalysed by ketol-acid reductoisomerase: AVT04_05725.
8) (R)-3-Hydroxy-3-methyl-2-oxopentanoate <=> (R)-2,3-Dihydroxy-3-methylpentanoate. (R)-2,3-Dihydroxy-3-methylpentanoate + NADP+ <=> (R)-3-Hydroxy-3-methyl-2-oxopentanoate + NADPH + H+ (R05068, EC 1.1.1.86). Catalysed by ketol-acid reductoisomerase: AVT04_05725.
9) (R)-2,3-Dihydroxy-3-methylpentanoate <=> (S)-3-Methyl-2-oxopentanoic acid. (R)-2,3-Dihydroxy-3-methylpentanoate <=> (S)-3-Methyl-2-oxopentanoic acid + H2O (R05070, EC 4.2.1.9). Catalysed by dihydroxy-acid dehydratase: AVT04_05710, AVT04_06995.
10) (S)-3-Methyl-2-oxopentanoic acid <=> L-Isoleucine. L-Isoleucine + 2-Oxoglutarate <=> (S)-3-Methyl-2-oxopentanoic acid + L-Glutamate (R02199, EC 2.6.1.42). Catalysed by branched-chain amino acid aminotransferase: AVT04_01980.

Tryptophan biosynthesis, chorismate => tryptophan (module M00023, complete in this genome)
1) Chorismate <=> Anthranilate. Chorismate + Ammonia <=> Anthranilate + Pyruvate + H2O (R00985, EC 4.1.3.27). Catalysed by anthranilate synthase component I: AVT04_07050; anthranilate synthase component II: AVT04_07055. Alternatively: Chorismate + L-Glutamine <=> Anthranilate + Pyruvate + L-Glutamate (R00986, EC 4.1.3.27). Catalysed by anthranilate synthase component I: AVT04_07050; anthranilate synthase component II: AVT04_07055.
2) Anthranilate <=> N-(5-Phospho-D-ribosyl)anthranilate. N-(5-Phospho-D-ribosyl)anthranilate + Diphosphate <=> Anthranilate + 5-Phospho-alpha-D-ribose 1-diphosphate (R01073, EC 2.4.2.18). Catalysed by anthranilate phosphoribosyltransferase: AVT04_07060.
3) N-(5-Phospho-D-ribosyl)anthranilate <=> 1-(2-Carboxyphenylamino)-1-deoxy-D-ribulose 5-phosphate (R03509, EC 5.3.1.24). Catalysed by phosphoribosylanthranilate isomerase: AVT04_07070.
4) 1-(2-Carboxyphenylamino)-1-deoxy-D-ribulose 5-phosphate <=> Indoleglycerol phosphate. 1-(2-Carboxyphenylamino)-1-deoxy-D-ribulose 5-phosphate <=> Indoleglycerol phosphate + CO2 + H2O (R03508, EC 4.1.1.48). Catalysed by indole-3-glycerol phosphate synthase: AVT04_07065.
5) Indoleglycerol phosphate <=> L-Tryptophan. L-Serine + Indoleglycerol phosphate <=> L-Tryptophan + D-Glyceraldehyde 3-phosphate + H2O (R02722, EC 4.2.1.20). Catalysed by tryptophan synthase alpha chain: AVT04_07080; tryptophan synthase beta chain: AVT04_07075.

Threonine biosynthesis, aspartate => homoserine => threonine (module M00018, complete in this genome)
1) L-Aspartate <=> 4-Phospho-L-aspartate. ATP + L-Aspartate <=> ADP + 4-Phospho-L-aspartate (R00480, EC 2.7.2.4). Catalysed by aspartate kinase: AVT04_02955.
2) 4-Phospho-L-aspartate <=> L-Aspartate 4-semialdehyde. L-Aspartate 4-semialdehyde + Orthophosphate + NADP+ <=> 4-Phospho-L-aspartate + NADPH + H+ (R02291, EC 1.2.1.11). Catalysed by aspartate-semialdehyde dehydrogenase: AVT04_08380.
3) L-Aspartate 4-semialdehyde <=> L-Homoserine. L-Homoserine + NAD+ <=> L-Aspartate 4-semialdehyde + NADH + H+ (R01773, EC 1.1.1.3). Catalysed by homoserine dehydrogenase: AVT04_02550. Alternatively: L-Homoserine + NADP+ <=> L-Aspartate 4-semialdehyde + NADPH + H+ (R01775, EC 1.1.1.3). Catalysed by homoserine dehydrogenase: AVT04_02550.
4) L-Homoserine <=> O-Phospho-L-homoserine. ATP + L-Homoserine <=> ADP + O-Phospho-L-homoserine (R01771, EC 2.7.1.39). Catalysed by homoserine kinase: AVT04_02545.
5) O-Phospho-L-homoserine <=> L-Threonine. O-Phospho-L-homoserine + H2O <=> L-Threonine + Orthophosphate (R01466, EC 4.2.3.1). Catalysed by threonine synthase: AVT04_05690.

Leucine biosynthesis, 2-oxoisovalerate => 2-oxoisocaproate (module M00432, complete in this genome)
1) 3-Methyl-2-oxobutanoic acid + Acetyl-CoA <=> alpha-Isopropylmalate. alpha-Isopropylmalate + CoA <=> Acetyl-CoA + 3-Methyl-2-oxobutanoic acid + H2O (R01213, EC 2.3.3.13). Catalysed by 2-isopropylmalate synthase: AVT04_08825.
2) alpha-Isopropylmalate <=> (2R,3S)-3-Isopropylmalate. alpha-Isopropylmalate <=> 2-Isopropylmaleate + H2O (R03968, EC 4.2.1.33). Catalysed by 3-isopropylmalate/(R)-2-methylmalate dehydratase large subunit: AVT04_08840; 3-isopropylmalate/(R)-2-methylmalate dehydratase small subunit: AVT04_08845. Then: (2R,3S)-3-Isopropylmalate <=> 2-Isopropylmaleate + H2O (R04001, EC 4.2.1.33). Catalysed by 3-isopropylmalate/(R)-2-methylmalate dehydratase large subunit: AVT04_08840; 3-isopropylmalate/(R)-2-methylmalate dehydratase small subunit: AVT04_08845.
3) (2R,3S)-3-Isopropylmalate => 4-Methyl-2-oxopentanoate. (2R,3S)-3-Isopropylmalate + NAD+ <=> (2S)-2-Isopropyl-3-oxosuccinate + NADH + H+ (R04426, EC 1.1.1.85). Catalysed by 3-isopropylmalate dehydrogenase: AVT04_08830. Then: 4-Methyl-2-oxopentanoate + CO2 <=> (2S)-2-Isopropyl-3-oxosuccinate (R01652). Non-enzymatic.

dTDP-L-Rha biosynthesis, Glc-1P => dTDP-L-Rha (module M00793, complete in this genome)
1) D-Glucose 1-phosphate <=> dTDP-glucose. dTTP + D-Glucose 1-phosphate <=> Diphosphate + dTDP-glucose (R02328, EC 2.7.7.24). Catalysed by glucose-1-phosphate thymidylyltransferase: AVT04_08630.
2) dTDP-glucose <=> dTDP-4-oxo-6-deoxy-D-glucose. dTDP-glucose <=> dTDP-4-oxo-6-deoxy-D-glucose + H2O (R06513, EC 4.2.1.46). Catalysed by dTDP-glucose 4,6-dehydratase: AVT04_08640.
3) dTDP-4-oxo-6-deoxy-D-glucose <=> dTDP-4-dehydro-beta-L-rhamnose (R06514, EC 5.1.3.13). Catalysed by dTDP-4-dehydrorhamnose 3,5-epimerase: AVT04_08635.
4) dTDP-4-dehydro-beta-L-rhamnose <=> dTDP-L-rhamnose. dTDP-L-rhamnose + NADP+ <=> dTDP-4-dehydro-beta-L-rhamnose + NADPH + H+ (R02777, EC 1.1.1.133). Catalysed by dTDP-4-dehydrorhamnose reductase: AVT04_07580.

C10-C20 isoprenoid biosynthesis, bacteria (module M00364, complete in this genome)
1) Dimethylallyl diphosphate + Isopentenyl diphosphate <=> Geranyl diphosphate. Dimethylallyl diphosphate + Isopentenyl diphosphate <=> Diphosphate + Geranyl diphosphate (R01658, EC 2.5.1.1). Catalysed by geranylgeranyl diphosphate synthase, type II: AVT04_08760.
2) Geranyl diphosphate + Isopentenyl diphosphate <=> trans,trans-Farnesyl diphosphate. Geranyl diphosphate + Isopentenyl diphosphate <=> Diphosphate + trans,trans-Farnesyl diphosphate (R02003, EC 2.5.1.10). Catalysed by geranylgeranyl diphosphate synthase, type II: AVT04_08760.
3) trans,trans-Farnesyl diphosphate + Isopentenyl diphosphate <=> Geranylgeranyl diphosphate. trans,trans-Farnesyl diphosphate + Isopentenyl diphosphate <=> Diphosphate + Geranylgeranyl diphosphate (R02061, EC 2.5.1.29). Catalysed by geranylgeranyl diphosphate synthase, type II: AVT04_08760.

Cysteine biosynthesis, serine => cysteine (module M00021, complete in this genome)
1) L-Serine <=> O-Acetyl-L-serine. L-Serine + Acetyl-CoA <=> O-Acetyl-L-serine + CoA (R00586, EC 2.3.1.30). Catalysed by serine O-acetyltransferase: AVT04_04435.
2) O-Acetyl-L-serine + Hydrogen sulfide <=> L-Cysteine. O-Acetyl-L-serine + Hydrogen sulfide <=> L-Cysteine + Acetate (R00897, EC 2.5.1.47). Catalysed by cysteine synthase: AVT04_00825, AVT04_03065.

Lysine biosynthesis, DAP aminotransferase pathway, aspartate => lysine (module M00527, partly present)
1) L-Aspartate <=> 4-Phospho-L-aspartate. Reaction R00480 (AVT04_02955), as in step 1 of module M00018.
2) 4-Phospho-L-aspartate <=> L-Aspartate 4-semialdehyde. Reaction R02291 (AVT04_08380), as in step 2 of module M00018.
3) L-Aspartate 4-semialdehyde <=> (2S,4S)-4-Hydroxy-2,3,4,5-tetrahydrodipicolinate. L-Aspartate 4-semialdehyde + Pyruvate <=> (2S,4S)-4-Hydroxy-2,3,4,5-tetrahydrodipicolinate + H2O (R10147, EC 4.3.3.7). Catalysed by 4-hydroxy-tetrahydrodipicolinate synthase: AVT04_08385.
4) (2S,4S)-4-Hydroxy-2,3,4,5-tetrahydrodipicolinate <=> 2,3,4,5-Tetrahydrodipicolinate. 2,3,4,5-Tetrahydrodipicolinate + NAD+ + H2O <=> (2S,4S)-4-Hydroxy-2,3,4,5-tetrahydrodipicolinate + NADH + H+ (R04198, EC 1.17.1.8). Catalysed by 4-hydroxy-tetrahydrodipicolinate reductase: AVT04_02765. Alternatively: 2,3,4,5-Tetrahydrodipicolinate + NADP+ + H2O <=> (2S,4S)-4-Hydroxy-2,3,4,5-tetrahydrodipicolinate + NADPH + H+ (R04199, EC 1.17.1.8). Catalysed by 4-hydroxy-tetrahydrodipicolinate reductase: AVT04_02765.
5) 2,3,4,5-Tetrahydrodipicolinate <=> LL-2,6-Diaminoheptanedioate. Reaction R07613. No gene is listed for this step.
6) LL-2,6-Diaminoheptanedioate <=> meso-2,6-Diaminoheptanedioate. Reaction R02735. No gene is listed for this step.
7) meso-2,6-Diaminoheptanedioate <=> L-Lysine. meso-2,6-Diaminoheptanedioate <=> L-Lysine + CO2 (R00451, EC 4.1.1.20). Catalysed by diaminopimelate decarboxylase: AVT04_03555.

Shikimate pathway, phosphoenolpyruvate + erythrose-4P => chorismate (module M00022, partly present)
1) Phosphoenolpyruvate + D-Erythrose 4-phosphate <=> 2-Dehydro-3-deoxy-D-arabino-heptonate 7-phosphate. Phosphoenolpyruvate + D-Erythrose 4-phosphate + H2O <=> 2-Dehydro-3-deoxy-D-arabino-heptonate 7-phosphate + Orthophosphate (R01826, EC 2.5.1.54). Catalysed by 3-deoxy-7-phosphoheptulonate synthase: AVT04_06425, AVT04_06430.
2) 2-Dehydro-3-deoxy-D-arabino-heptonate 7-phosphate <=> 3-Dehydroquinate. 2-Dehydro-3-deoxy-D-arabino-heptonate 7-phosphate <=> 3-Dehydroquinate + Orthophosphate (R03083, EC 4.2.3.4). Catalysed by 3-dehydroquinate synthase: AVT04_01720.
3) 3-Dehydroquinate <=> 3-Dehydroshikimate. 3-Dehydroquinate <=> 3-Dehydroshikimate + H2O (R03084, EC 4.2.1.10). Catalysed by 3-dehydroquinate dehydratase I: aroD (AVT04_01730).
4) 3-Dehydroshikimate <=> Shikimate. Reaction R02413. No gene is listed for this step.
5) Shikimate <=> Shikimate 3-phosphate. ATP + Shikimate <=> ADP + Shikimate 3-phosphate (R02412, EC 2.7.1.71). Catalysed by shikimate kinase: AVT04_01690.
6) Shikimate 3-phosphate <=> 5-O-(1-Carboxyvinyl)-3-phosphoshikimate. Phosphoenolpyruvate + Shikimate 3-phosphate <=> Orthophosphate + 5-O-(1-Carboxyvinyl)-3-phosphoshikimate (R03460, EC 2.5.1.19). Catalysed by 3-phosphoshikimate 1-carboxyvinyltransferase: AVT04_01695.
7) 5-O-(1-Carboxyvinyl)-3-phosphoshikimate <=> Chorismate. 5-O-(1-Carboxyvinyl)-3-phosphoshikimate <=> Chorismate + Orthophosphate (R01714, EC 4.2.3.5). Catalysed by chorismate synthase: AVT04_01715.

C5 isoprenoid biosynthesis, mevalonate pathway (module M00095, partly present)
1) Acetyl-CoA <=> Acetoacetyl-CoA. Reaction R00238. No gene is listed for this step.
2) Acetoacetyl-CoA + Acetyl-CoA <=> (S)-3-Hydroxy-3-methylglutaryl-CoA. (S)-3-Hydroxy-3-methylglutaryl-CoA + CoA <=> Acetyl-CoA + H2O + Acetoacetyl-CoA (R01978, EC 2.3.3.10). Catalysed by hydroxymethylglutaryl-CoA synthase: AVT04_02040.
3) (S)-3-Hydroxy-3-methylglutaryl-CoA <=> (R)-Mevalonate. Reaction R02082. No gene is listed for this step.
4) (R)-Mevalonate <=> (R)-5-Phosphomevalonate. ATP + (R)-Mevalonate <=> ADP + (R)-5-Phosphomevalonate (R02245, EC 2.7.1.36). Catalysed by mevalonate kinase: AVT04_02135.
5) (R)-5-Phosphomevalonate <=> (R)-5-Diphosphomevalonate. ATP + (R)-5-Phosphomevalonate <=> ADP + (R)-5-Diphosphomevalonate (R03245, EC 2.7.4.2). Catalysed by phosphomevalonate kinase: AVT04_02125.
6) (R)-5-Diphosphomevalonate <=> Isopentenyl diphosphate. ATP + (R)-5-Diphosphomevalonate <=> ADP + Orthophosphate + Isopentenyl diphosphate + CO2 (R01121, EC 4.1.1.33). Catalysed by diphosphomevalonate decarboxylase: AVT04_02130.
7) Isopentenyl diphosphate <=> Dimethylallyl diphosphate (R01123, EC 5.3.3.2). Catalysed by isopentenyl-diphosphate Delta-isomerase: AVT04_02120.

Ornithine-ammonia cycle (module M00978, partly present)
1) Ammonia <=> L-Glutamine. ATP + L-Glutamate + Ammonia <=> ADP + Orthophosphate + L-Glutamine (R00253, EC 6.3.1.2). Catalysed by glutamine synthetase: AVT04_06195.
2) L-Glutamine <=> Carbamoyl phosphate. 2 ATP + L-Glutamine + HCO3- + H2O <=> 2 ADP + Orthophosphate + L-Glutamate + Carbamoyl phosphate (R00575, EC 6.3.5.5). Catalysed by carbamoyl-phosphate synthase large subunit: AVT04_02285; carbamoyl-phosphate synthase small subunit: AVT04_02290.
3) Carbamoyl phosphate <=> L-Citrulline. Carbamoyl phosphate + L-Ornithine <=> Orthophosphate + L-Citrulline (R01398, EC 2.1.3.3). Catalysed by ornithine carbamoyltransferase: AVT04_01895.
4) L-Citrulline <=> N-(L-Arginino)succinate. ATP + L-Citrulline + L-Aspartate <=> AMP + Diphosphate + N-(L-Arginino)succinate (R01954, EC 6.3.4.5). Catalysed by argininosuccinate synthase: AVT04_06000.
5) N-(L-Arginino)succinate <=> L-Arginine. N-(L-Arginino)succinate <=> Fumarate + L-Arginine (R01086, EC 4.3.2.1). Catalysed by argininosuccinate lyase: AVT04_06005.
6) L-Arginine <=> CO2 + Ammonia. Reaction R13308. No gene is listed for this step.

Phenylalanine biosynthesis, chorismate => phenylpyruvate => phenylalanine (module M00024, partly present)
1) Chorismate <=> Prephenate (R01715, EC 5.4.99.5). Catalysed by chorismate mutase: AVT04_08945.
2) Prephenate <=> Phenylpyruvate. Prephenate <=> Phenylpyruvate + H2O + CO2 (R01373, EC 4.2.1.51). Catalysed by prephenate dehydratase: AVT04_01685.
3) Phenylpyruvate <=> L-Phenylalanine. Reaction R00694. No gene is listed for this step.

Further reactions
- (S)-3-Hydroxy-3-methylglutaryl-CoA <=> (R)-Mevalonate. (R)-Mevalonate + CoA + 2 NAD+ <=> (S)-3-Hydroxy-3-methylglutaryl-CoA + 2 NADH + 2 H+ (R02081, EC 1.1.1.88). Catalysed by hydroxymethylglutaryl-CoA reductase: AVT04_02045.
- L-Histidinol phosphate <=> L-Histidinol. L-Histidinol phosphate + H2O <=> L-Histidinol + Orthophosphate (R03013, EC 3.1.3.15). Catalysed by histidinol-phosphatase (PHP family): AVT04_08680.
- 2-Phosphoglycolate <=> Glycolate. 2-Phosphoglycolate + H2O <=> Glycolate + Orthophosphate (R01334, EC 3.1.3.18). Catalysed by phosphoglycolate phosphatase: AVT04_00415.
- Glycine <=> L-Serine. 5,10-Methylenetetrahydrofolate + Glycine + H2O <=> Tetrahydrofolate + L-Serine (R00945, EC 2.1.2.1). Catalysed by glycine hydroxymethyltransferase: glyA (AVT04_01170).
- Glycine <=> Ammonia. Glycine + Tetrahydrofolate + NAD+ <=> 5,10-Methylenetetrahydrofolate + Ammonia + CO2 + NADH + H+ (R01221, EC 1.4.1.27). Catalysed by dihydrolipoyl dehydrogenase: AVT04_09450.
- 5-Amino-6-(5'-phospho-D-ribitylamino)uracil <=> 5-Amino-6-(1-D-ribitylamino)uracil. 5-Amino-6-(5'-phospho-D-ribitylamino)uracil + H2O <=> 5-Amino-6-(1-D-ribitylamino)uracil + Orthophosphate (R07280, EC 3.1.3.104). Catalysed by 5-amino-6-(5-phospho-D-ribitylamino)uracil phosphatase: AVT04_03220.
- Riboflavin <=> FMN. ATP + Riboflavin <=> ADP + FMN (R00549, EC 2.7.1.26). Catalysed by riboflavin kinase / FMN adenylyltransferase: AVT04_00200.
- FMN <=> FAD. ATP + FMN <=> Diphosphate + FAD (R00161, EC 2.7.7.2). Catalysed by riboflavin kinase / FMN adenylyltransferase: AVT04_00200.
- D-Fructose 6-phosphate <=> D-Mannose 6-phosphate. D-Mannose 6-phosphate <=> D-Fructose 6-phosphate (R00772, EC 5.3.1.8). Catalysed by mannose-6-phosphate isomerase: AVT04_06410.
- Anthraniloyl-CoA <=> 2-Methylquinolin-4-ol. Anthraniloyl-CoA + 2 Malonyl-CoA <=> 2-Methylquinolin-4-ol + 3 CO2 + 3 CoA (R12049, EC 2.3.1.-). Catalysed by acyl carrier protein: AVT04_02930, AVT04_04760.
- Indoleglycerol phosphate <=> Indole. Indoleglycerol phosphate <=> Indole + D-Glyceraldehyde 3-phosphate (R02340, EC 4.2.1.20). Catalysed by tryptophan synthase alpha chain: AVT04_07080; tryptophan synthase beta chain: AVT04_07075.
- L-Methionine <=> S-Adenosyl-L-methionine. Orthophosphate + Diphosphate + S-Adenosyl-L-methionine <=> ATP + L-Methionine + H2O (R00177, EC 2.5.1.6). Catalysed by S-adenosylmethionine synthetase: AVT04_08995.
- Acetyl-CoA + Oxaloacetate <=> Citrate. Citrate + CoA <=> Acetyl-CoA + H2O + Oxaloacetate (R00351, EC 2.3.3.5). Catalysed by 2-methylcitrate synthase: AVT04_08525.
- Citrate <=> cis-Aconitate. Citrate <=> cis-Aconitate + H2O (R01325, EC 4.2.1.3). Catalysed by aconitate hydratase A / 2-methylisocitrate dehydratase: AVT04_08520.
- cis-Aconitate <=> Isocitrate. Isocitrate <=> cis-Aconitate + H2O (R01900, EC 4.2.1.3). Catalysed by aconitate hydratase A / 2-methylisocitrate dehydratase: AVT04_08520.
- 2-Dehydropantoate <=> (R)-Pantoate. (R)-Pantoate + NADP+ <=> 2-Dehydropantoate + NADPH + H+ (R02472, EC 1.1.1.169). Catalysed by 2-dehydropantoate 2-reductase: AVT04_04395.
- L-Arogenate <=> L-Phenylalanine. L-Arogenate <=> L-Phenylalanine + H2O + CO2 (R00691, EC 4.2.1.51). Catalysed by prephenate dehydratase: AVT04_01685.
- trans,trans-Farnesyl diphosphate <=> di-trans,poly-cis-Undecaprenyl diphosphate. trans,trans-Farnesyl diphosphate + 8 Isopentenyl diphosphate <=> di-trans,poly-cis-Undecaprenyl diphosphate + 8 Diphosphate (R06447, EC 2.5.1.31). Catalysed by undecaprenyl diphosphate synthase: AVT04_03820.
- Acyl-carrier protein + Malonyl-CoA <=> Malonyl-[acyl-carrier protein]. Malonyl-CoA + Acyl-carrier protein <=> CoA + Malonyl-[acyl-carrier protein] (R01626, EC 2.3.1.39). Catalysed by [acyl-carrier-protein] S-malonyltransferase: AVT04_02920.
- Acetyl-CoA <=> Malonyl-CoA. ATP + Acetyl-CoA + HCO3- <=> ADP + Orthophosphate + Malonyl-CoA (R00742, EC 6.4.1.2). Catalysed by acetyl-CoA carboxylase, biotin carboxylase subunit: AVT04_02895; acetyl-CoA carboxylase carboxyl transferase subunit alpha: AVT04_02885; acetyl-CoA carboxylase carboxyl transferase subunit beta: AVT04_02890; acetyl-CoA carboxylase biotin carboxyl carrier protein: AVT04_02905.
- Malonyl-CoA <=> Dodecanoyl-[acyl-carrier protein]. Malonyl-CoA + Acetyl-CoA <=> Dodecanoyl-[acyl-carrier protein] (R11671). Catalysed by 3-oxoacyl-[acyl-carrier protein] reductase: AVT04_02915; [acyl-carrier-protein] S-malonyltransferase: AVT04_02920.
- Pyruvate <=> Phosphoenolpyruvate. ATP + Pyruvate <=> ADP + Phosphoenolpyruvate (R00200, EC 2.7.1.40). Catalysed by pyruvate kinase: AVT04_08865.
- Pyruvate <=> Acetyl-CoA. Pyruvate + CoA + NAD+ <=> Acetyl-CoA + CO2 + NADH + H+ (R00209, EC 1.2.1.104). Catalysed by pyruvate dehydrogenase E1 component subunit alpha: AVT04_09435; pyruvate dehydrogenase E1 component subunit beta: AVT04_09440; dihydrolipoyl dehydrogenase: AVT04_09450; pyruvate dehydrogenase E2 component (dihydrolipoyllysine-residue acetyltransferase): AVT04_09445.
- Dimethylallyl diphosphate <=> tRNA containing 6-isopentenyladenosine. Dimethylallyl diphosphate + tRNA adenine <=> Diphosphate + tRNA containing 6-isopentenyladenosine (R01122, EC 2.5.1.75). Catalysed by tRNA dimethylallyltransferase: AVT04_08970.
- Isochorismate <=> Salicylate. Isochorismate <=> Salicylate + Pyruvate (R06602, EC 4.2.99.21). Catalysed by isochorismate pyruvate lyase: AVT04_07045.
